# Homologous recombination - Vibrio parahaemolyticus O1:K33 CDC_K4557
KEGG pathway vpk03440
Organism: Vibrio parahaemolyticus O1:K33 CDC_K4557 (Prokaryotes > Bacteria > other Gammaproteobacteria > Vibrio)
Genes are placed on KEGG's reference pathway by orthology. The organism may not use every step.
Only part of this genome's gene assignments is listed here.
Class: Genetic Information Processing > Replication and repair

[Genes]
* M636_09690: polynucleotide phosphorylase/polyadenylase [K00962; EC 2.7.7.8]
* ruvC (M636_16455): Holliday junction resolvase [K01159; EC 3.1.21.10]
* M636_23790: DNA helicase [K02314; EC 5.6.2.3]
* dnaG (M636_19775): DNA primase [K02316; EC 2.7.7.101]
* M636_21260: DNA polymerase I [K02335; EC 2.7.7.7]
* dnaE (M636_10410): DNA polymerase III subunit alpha [K02337; EC 2.7.7.7]
* M636_21785: DNA polymerase III subunit beta [K02338; EC 2.7.7.7]
* M636_08575: DNA polymerase III subunit chi [K02339; EC 2.7.7.7]
* M636_18215: DNA polymerase III subunit delta [K02340; EC 2.7.7.7]
* M636_11590: DNA polymerase III subunit delta' [K02341; EC 2.7.7.7]
* M636_03420: DNA polymerase III subunit alpha [K02342; EC 2.7.7.7]
* M636_07850: DNA polymerase III subunit epsilon [K02342; EC 2.7.7.7]
* M636_10465: DNA polymerase III subunit epsilon [K02342; EC 2.7.7.7]
* M636_12315: DNA polymerase III subunit epsilon [K02342; EC 2.7.7.7]
* M636_13450: DNA polymerase III subunit epsilon [K02342; EC 2.7.7.7]
* M636_23050: DNA polymerase III subunit epsilon [K02342; EC 2.7.7.7]
* M636_11025: DNA polymerase III subunit gamma/tau [K02343; EC 2.7.7.7]
* M636_09740: DNA polymerase III subunit psi [K02344; EC 2.7.7.7]
* M636_11170: DNA topoisomerase III [K03169; EC 5.6.2.1]
* M636_04505: exonuclease SbcC [K03546]
* M636_04510: exonuclease SbcD [K03547]
* ruvA (M636_16440): holliday junction DNA helicase RuvA [K03550]
* ruvB (M636_16435): Holliday junction DNA helicase RuvB [K03551; EC 5.6.2.4]
* recA (M636_09155): recombination protein RecA [K03553]
* M636_10070: exodeoxyribonuclease V subunit alpha [K03581; EC 3.1.11.5]
* M636_10065: exodeoxyribonuclease V subunit beta [K03582; EC 3.1.11.5]
* M636_10055: exonuclease V subunit gamma [K03583; EC 3.1.11.5]
* recO (M636_09065): DNA repair protein RecO (recombination protein O) [K03584]
* recF (M636_21780): DNA replication and repair protein RecF [K03629]
* M636_10225: ATP-dependent DNA helicase RecQ [K03654; EC 5.6.2.4]
* M636_22230: ATP-dependent DNA helicase RecQ [K03654; EC 5.6.2.4]
* M636_21005: ATP-dependent DNA helicase RecG [K03655; EC 5.6.2.4]
* uvrD (M636_22200): DNA-dependent helicase [K03657; EC 5.6.2.4]
* M636_20475: primosome assembly protein PriA [K04066; EC 5.6.2.4]
* M636_16660: prepilin peptidase [K04067]
* recR (M636_11035): recombination protein RecR [K06187]
